A KEGG organism pathway
Organism: Plasmodium yoelii (Eukaryotes > Protists > Alveolates > Apicomplexans)
The steps and any description are KEGG's general ones. This genome's genes are matched to them by orthology.

Reaction sequence 1
1) alpha-D-Glucose => alpha-D-Glucose 6-phosphate. ATP + alpha-D-Glucose <=> ADP + alpha-D-Glucose 6-phosphate (R01786, EC 2.7.1.1). Catalysed by hexokinase: PY17X_1124300.
2) alpha-D-Glucose 6-phosphate => D-Glucose 1-phosphate. D-Glucose 1-phosphate <=> alpha-D-Glucose 6-phosphate (R00959, EC 5.4.2.2). Catalysed by phosphoglucomutase: PY17X_1214100.
3) D-Glucose 1-phosphate => UDP-glucose. UTP + D-Glucose 1-phosphate <=> Diphosphate + UDP-glucose (R00289, EC 2.7.7.64). Catalysed by UDP-sugar pyrophosphorylase: PY17X_1235700.

Reaction sequence 2
1) D-Mannose => D-Mannose 6-phosphate. ATP + D-Mannose <=> ADP + D-Mannose 6-phosphate (R01326, EC 2.7.1.1). Catalysed by hexokinase: PY17X_1124300.
2) D-Mannose 6-phosphate <=> D-Mannose 1-phosphate (R01818, EC 5.4.2.8). Catalysed by phosphomannomutase: PY17X_0502700.
3) D-Mannose 1-phosphate => GDP-mannose. GTP + D-Mannose 1-phosphate <=> Diphosphate + GDP-mannose (R00885, EC 2.7.7.13). Catalysed by mannose-1-phosphate guanylyltransferase: PY17X_1024200.

Reaction sequence 3
1) GDP-mannose => GDP-4-dehydro-6-deoxy-D-mannose. GDP-mannose <=> GDP-4-dehydro-6-deoxy-D-mannose + H2O (R00888, EC 4.2.1.47). Catalysed by GDPmannose 4,6-dehydratase: PY17X_1425700.
2) GDP-4-dehydro-6-deoxy-D-mannose => GDP-L-fucose. GDP-L-fucose + NADP+ <=> GDP-4-dehydro-6-deoxy-D-mannose + NADPH + H+ (R05692, EC 1.1.1.271). Catalysed by GDP-L-fucose synthase: PY17X_1215600.

Reaction sequence 4 (genes listed for only part of it)
1) D-Fructose 6-phosphate => D-Glucosamine 6-phosphate. L-Glutamine + D-Fructose 6-phosphate <=> L-Glutamate + D-Glucosamine 6-phosphate (R00768, EC 2.6.1.16). Catalysed by glutamine---fructose-6-phosphate transaminase (isomerizing): PY17X_0510400.
2) D-Glucosamine 6-phosphate => N-Acetyl-D-glucosamine 6-phosphate. Reaction R02058. No gene is listed for this step.
3) N-Acetyl-D-glucosamine 6-phosphate <=> N-Acetyl-alpha-D-glucosamine 1-phosphate (R08193, EC 5.4.2.3). Catalysed by phosphoacetylglucosamine mutase: PY17X_0919900.
4) N-Acetyl-alpha-D-glucosamine 1-phosphate => UDP-N-acetyl-alpha-D-glucosamine. UTP + N-Acetyl-alpha-D-glucosamine 1-phosphate <=> Diphosphate + UDP-N-acetyl-alpha-D-glucosamine (R00416, EC 2.7.7.23). Catalysed by UDP-N-acetylglucosamine/UDP-N-acetylgalactosamine diphosphorylase: PY17X_1362300.

Further reactions
- N-Acetyl-alpha-D-galactosamine 1-phosphate => UDP-N-acetyl-D-galactosamine. UTP + N-Acetyl-alpha-D-galactosamine 1-phosphate <=> Diphosphate + UDP-N-acetyl-D-galactosamine (R10183, EC 2.7.7.83). Catalysed by UDP-N-acetylglucosamine/UDP-N-acetylgalactosamine diphosphorylase: PY17X_1362300.
- D-Glucuronate 1-phosphate => UDP-glucuronate. UTP + D-Glucuronate 1-phosphate <=> Diphosphate + UDP-glucuronate (R01381, EC 2.7.7.64). Catalysed by UDP-sugar pyrophosphorylase: PY17X_1235700.
- beta-L-Arabinose 1-phosphate => UDP-L-arabinose. UTP + beta-L-Arabinose 1-phosphate <=> Diphosphate + UDP-L-arabinose (R03077, EC 2.7.7.64). Catalysed by UDP-sugar pyrophosphorylase: PY17X_1235700.
- alpha-D-Glucose 6-phosphate <=> D-Fructose 6-phosphate (R13199, EC 5.3.1.9). Catalysed by glucose-6-phosphate isomerase: PY17X_1010400.
- D-Fructose => D-Fructose 6-phosphate. ATP + D-Fructose <=> ADP + D-Fructose 6-phosphate (R00760, EC 2.7.1.1). Catalysed by hexokinase: PY17X_1124300.
- D-Glucosamine => D-Glucosamine 6-phosphate. ATP + D-Glucosamine <=> ADP + D-Glucosamine 6-phosphate (R01961, EC 2.7.1.1). Catalysed by hexokinase: PY17X_1124300.

Name of this pathway: Biosynthesis of nucleotide sugars - Plasmodium yoelii
KEGG pathway pyo01250
Class: Pathway map

Modules complete in this genome
- UDP-Glc biosynthesis, Glc => UDP-Glc (M00549)
- GDP-L-Fuc biosynthesis, GDP-Man => GDP-L-Fuc (M01016)
- GDP-Man biosynthesis, Man => GDP-Man (M01015)
